One subsystem of AGORA2 Escherichia coli DEC3B, a genome-scale metabolic model of Escherichia coli DEC3B, version 2.01: 18 reactions and 30 genes.

1. N-Acetylneuraminate lyase, EC 4.1.3.3
   N-acetylneuraminate -> N-acetyl-D-mannosamine + Pyruvate  (cytosol)
   Genes: (BE79_RS06485 or WP_000224714.1) or (BE79_RS06485 or WP_000224714.1)

2. N-Acetyl-D-Mannosamine Kinase, EC 2.7.1.60
   N-acetyl-D-mannosamine + ATP -> N-acetyl-D-mannosamine 6-phosphate(2-) + ADP + proton  (cytosol)
   Genes: WP_000209030.1 or BE79_RS06500

3. N-acetylmannosamine 6-phosphate epimerase, EC 5.1.3.9
   N-acetyl-D-mannosamine 6-phosphate(2-) <-> N-acetyl-D-glucosamine 6-phosphate(2-)  (cytosol)
   Genes: BE79_RS06495 or WP_001301938.1

4. Phosphoacetylglucosamine Mutase, EC 5.4.2.3
   N-acetyl-D-glucosamine 6-phosphate(2-) <-> N-Acetyl-D-glucosamine 1-phosphate  (cytosol)
   Genes: WP_000816471.1 or BE79_RS00785

5. UDP-N-Acetylglucosamine Diphosphorylase, EC 2.7.7.23
   N-Acetyl-D-glucosamine 1-phosphate + proton + UTP -> Diphosphate + UDP-N-acetyl-alpha-D-glucosamine(2-)  (cytosol)
   Genes: 868144.3.4818_5_4.peg

6. UDP-N-acetylglucosamine 2-epimerase, EC 5.1.3.14
   UDP-N-acetyl-alpha-D-glucosamine(2-) <-> UDP-N-acetyl-D-mannosamine  (cytosol)
   Genes: BE79_RS03515 or WP_000866672.1

7. UDP-N-acetyl-D-mannosamine oxidoreductase, EC 1.1.1.336
   Water + 2 Nicotinamide adenine dinucleotide + UDP-N-acetyl-D-mannosamine -> 3 proton + 2 Nicotinamide adenine dinucleotide - reduced + UDP-N-acetyl-D-mannosaminouronate  (cytosol)
   Genes: BE79_RS03510 or WP_000006621.1

8. UDP-N-acetyl-D-glucosamine 2-epimerase (Hydrolysis), EC 3.2.1.183, 5.1.3.14, 5.1.3.7
   Water + UDP-N-acetyl-alpha-D-glucosamine(2-) <-> N-acetyl-D-mannosamine + proton + UDP  (cytosol)
   Genes: BE79_RS03515 or WP_000866672.1

9. N-Acetyl-D-mannosamine 6-phosphate hydrolase
   N-acetyl-D-mannosamine + hydrogenphosphate <-> N-acetyl-D-mannosamine 6-phosphate(2-) + Water  (cytosol)
   Genes: WP_001302045.1

10. UDP-N-Acetylglucosamine 4-Epimerase, EC 5.1.3.7
   UDP-N-acetyl-alpha-D-glucosamine(2-) <-> UDP-N-acetyl-D-galactosamine(2-)  (cytosol)
   Genes: BE79_RS21685 or (BE79_RS12390 or WP_001265443.1 or BE79_RS21685)

11. UDP-N-acetylglucosamine acyltransferase, EC 2.3.1.129
   (R)-3-Hydroxytetradecanoyl-[acyl-carrier protein] + UDP-N-acetyl-alpha-D-glucosamine(2-) <-> acyl carrier protein + UDP-3-O-(3-hydroxytetradecanoyl)-N-acetylglucosamine  (cytosol)
   Genes: BE79_RS24370 or WP_000565963.1

12. UDP-N-acetylglucosamine 1-carboxyvinyltransferase (EC 2.5.1.7)
   Phosphoenolpyruvate + UDP-N-acetyl-alpha-D-glucosamine(2-) <-> hydrogenphosphate + UDP-N-acetyl-3-O-(1-carboxyvinyl)-D-glucosamine  (cytosol)
   Genes: WP_000357265.1 or BE79_RS06635

13. N-Acetylglucosamine-6-Phosphate Deacetylase, EC 3.5.1.25
   N-acetyl-D-glucosamine 6-phosphate(2-) + Water -> Acetate + D-Glucosamine 6-phosphate  (cytosol)
   Genes: BE79_RS22095 or WP_001301829.1 or WP_000271153.1

14. Glucosamine-6-Phosphate Deaminase, EC 3.5.99.6
   D-Glucosamine 6-phosphate + Water -> D-Fructose 6-phosphate + Ammonium  (cytosol)
   Genes: WP_001237072.1 or BE79_RS22090

15. Glutamine-Fructose-6-Phosphate Transaminase, EC 2.6.1.16
   D-Fructose 6-phosphate + L-glutamine -> D-Glucosamine 6-phosphate + L-glutamate  (cytosol)
   Genes: 868144.3.4817.peg

16. Hexosaminidase, EC 3.2.1.52
   N,N-diacetylchitobiose + Water <-> 2 N-acetyl-D-glucosamine  (cytosol)
   Genes: WP_000529292.1

17. UDPglucosamine 4-epimerase
   UDP-glucosamine <-> UDP-galactosamine  (cytosol)
   Genes: BE79_RS12390 or BE79_RS21685 or WP_001265443.1

18. Hexokinase (D-Glucosamine:ATP), EC 2.7.1.1, 2.7.1.8
   ATP + D-Glucosamine -> ADP + D-Glucosamine 6-phosphate + proton  (cytosol)
   Genes: BE79_RS11555 or WP_001208146.1

Subsystem: Aminosugar metabolism